Model Exported from COBRA Toolbox (emilpaulitz/PCM): Purine metabolism
Organism: an organism or community that the file does not name
37 reactions and 55 genes.

1. 1-(5'-phosphoribosyl)-5-amino-4-(N-succinocarboxamide)-imidazole AMP-lyase, EC 4.3.2.2
   (2S)-2-[5-amino-1-(5-O-phosphonato-beta-D-ribosyl)imidazole-4-carboxamido]succinate → Fumarate + 5-amino-1-(5-phospho-D-ribosyl)imidazole-4-carboxamide  (chloroplast)

2. ATP:dAMP phosphotransferase, EC 2.7.4.3
   Adenosine 5-triphosphate + dAMP ⇌ Adenosine 5-diphosphate + dADP  (chloroplast)
   Genes: Lj1g3v4578890.1 or Lj5g3v2133680.1

3. ATP:AMP phosphotransferase, EC 2.7.4.3
   Adenosine 5-triphosphate + Adenosine 5-monophosphate ⇌ 2 Adenosine 5-diphosphate  (chloroplast)
   Genes: Lj5g3v2133680.1

4. ATP:nucleoside-diphosphate phosphotransferase, EC 2.7.4.6
   Adenosine 5-triphosphate + H+, proton + NDP ⇌ Adenosine 5-diphosphate + Nucleoside triphosphate  (chloroplast)
   Genes: Lj4g3v1389120.1 or Lj4g3v3003910.1

5. ATP:IDP phosphotransferase, EC 2.7.4.6
   Adenosine 5-triphosphate + H+, proton + IDP ⇌ Adenosine 5-diphosphate + ITP  (chloroplast)
   Genes: Lj4g3v1389120.1 or Lj4g3v3003910.1

6. ATP:dIDP phosphotransferase, EC 2.7.4.6
   Adenosine 5-triphosphate + H+, proton + dIDP ⇌ Adenosine 5-diphosphate + dITP  (chloroplast)
   Genes: Lj4g3v1389120.1 or Lj4g3v3003910.1

7. ATP:GMP phosphotransferase, EC 2.7.4.8
   Adenosine 5-triphosphate + GMP ⇌ Adenosine 5-diphosphate + Guanosine diphosphate + 2 H+, proton  (chloroplast)
   Note: Imported from aragem model, gpr from Uniprot

8. 1-(5-phospho-D-ribosyl)-5-amino-4-imidazolecarboxylate carboxy-lyase, EC 4.1.1.21
   H+, proton + 5-amino-1-(5-phosphonato-D-ribosyl)imidazolium-4-carboxylate ⇌ CO2, carbon dioxide + 5-Aminoimidazole ribonucleotide  (chloroplast)
   Genes: Lj0g3v0078859.2

9. ATP:dGDP phosphotransferase, EC 2.7.4.6
   Adenosine 5-triphosphate + H+, proton + dGDP → Adenosine 5-diphosphate + dGTP  (chloroplast)
   Genes: Lj4g3v1389120.1 or Lj4g3v3003910.1

10. D-Ribose 1,5-phosphomutase, EC 5.4.2.2
   alpha-D-Ribose 1-phosphate ⇌ 2 H+, proton + D-Ribose 5-phosphate  (chloroplast)
   Genes: Lj5g3v2029660.1 or Lj5g3v2029660.2

11. IMP:NAD+ oxidoreductase, EC 1.1.1.205
   H2O, water + NAD+ + H+, proton + Inosine 5-Monophosphate ⇌ NADH + Xanthosine 5'-phosphate  (chloroplast)
   Note: Evidence and GPR from Uniprot or BRENDA

12. xanthosine 5'-phosphate phosphohydrolase, EC 3.1.3.5
   H2O, water + Xanthosine 5'-phosphate → Orthophosphate + 2 H+, proton + Xanthosine  (chloroplast)
   Genes: Lj4g3v2238980.1 or Lj4g3v2238980.2 or Lj4g3v2238980.3 or Lj4g3v2238980.4
   Note: Evidence and GPR from Uniprot or BRENDA

13. adenosine aminohydrolase, EC 3.5.4.4
   H2O, water + H+, proton + Adenosine → Ammonia + Inosine  (chloroplast)
   Genes: Potri.011G000100
   Note: Evidence and GPR from Uniprot or BRENDA

14. inosine:phosphate alpha-D-ribosyltransferase, EC 2.4.2.1
   Orthophosphate + 2 H+, proton + Inosine → alpha-D-Ribose 1-phosphate + Hypoxanthine  (chloroplast)
   Genes: Potri.001G272700 or Potri.015G038800 or Potri.006G095000 or Potri.005G239900 or Potri.003G126800 or Potri.012G047600 or Potri.001G464400 or Potri.002G167800 or Potri.016G107300 or Potri.009G040200 or Potri.001G104600 or Potri.003G125400 or Potri.016G109300 or Potri.001G272800 or Potri.001G106100 or Potri.011G162500 or Potri.016G033200 or Potri.001G246900 or Potri.009G067200 or Potri.014G094900 or Potri.002G021800 or Potri.009G067100 or Potri.006G035400
   Note: Evidence and GPR from Uniprot or BRENDA

15. adenosine:phosphate alpha-D-ribosyltransferase, EC 2.4.2.1
   Orthophosphate + 2 H+, proton + Adenosine ⇌ Adenine + alpha-D-Ribose 1-phosphate  (chloroplast)
   Genes: Potri.001G272700 or Potri.015G038800 or Potri.006G095000 or Potri.005G239900 or Potri.003G126800 or Potri.012G047600 or Potri.001G464400 or Potri.002G167800 or Potri.016G107300 or Potri.009G040200 or Potri.001G104600 or Potri.003G125400 or Potri.016G109300 or Potri.001G272800 or Potri.001G106100 or Potri.011G162500 or Potri.016G033200 or Potri.001G246900 or Potri.009G067200 or Potri.014G094900 or Potri.002G021800 or Potri.009G067100 or Potri.006G035400
   Note: Evidence and GPR from Uniprot or BRENDA

16. AMP:diphosphate phospho-D-ribosyltransferase, EC 2.4.2.7
   Diphosphate, Pyrophosphate + Adenosine 5-monophosphate ⇌ 5-Phosphoribosyl 1-pyrophosphate + Adenine  (chloroplast)
   Genes: Lj1g3v1720200.1 or Lj1g3v1720200.2

17. 5-phosphoribosylamine:diphosphate phospho-alpha-D-ribosyltransferase (glutamate-amidating), EC 2.4.2.14
   Diphosphate, Pyrophosphate + Glutamate + 5-phospho-beta-D-ribosylaminium ⇌ H2O, water + Glutamine + 5-Phosphoribosyl 1-pyrophosphate  (chloroplast)
   Genes: Lj0g3v0244049.1

18. IMP 1,2-hydrolase (decyclizing), EC 3.5.4.10
   H2O, water + Inosine 5-Monophosphate ⇌ 5-Formamidoimidazole-4-carboxamide ribotide  (chloroplast)
   Genes: Lj0g3v0249449.1 or Lj0g3v0249449.2

19. ATP pyrophosphohydrolase
   H2O, water + Adenosine 5-triphosphate → Diphosphate, Pyrophosphate + Adenosine 5-monophosphate + H+, proton  (chloroplast)

20. adenosine 5'-monophosphate phosphohydrolase, EC 3.1.3.5
   H2O, water + Adenosine 5-monophosphate → Orthophosphate + Adenosine  (chloroplast)
   Genes: Lj4g3v2238980.1 or Lj4g3v2238980.2 or Lj4g3v2238980.3 or Lj4g3v2238980.4
   Note: Evidence and GPR from Uniprot or BRENDA

21. AMP aminohydrolase, EC 3.5.4.17, 3.5.4.6
   H2O, water + Adenosine 5-monophosphate + H+, proton → Ammonia + Inosine 5-Monophosphate  (chloroplast)
   Genes: Potri.006G102000 or Potri.016G119300 or Potri.010G034800
   Note: Evidence and GPR from Uniprot or BRENDA

22. IMP_L-Aspartate ligase, EC 6.3.4.4
   Guanosine triphosphate + Aspartate + Inosine 5-Monophosphate → Orthophosphate + Guanosine diphosphate + 2 H+, proton + adenylo-succinate  (chloroplast)
   Genes: Lj1g3v4287690.1

23. (S)-ureidoglycolate amidohydrolase (decarboxylating), EC 3.5.1.116
   H2O, water + 2 H+, proton + (S)-Ureidoglycolate → CO2, carbon dioxide + 2 Ammonia + Glyoxylate  (chloroplast)
   Genes: Potri.010G076100
   Note: Evidence and GPR from Uniprot or BRENDA

24. guanosine:phosphate alpha-D-ribosyltransferase, EC 2.4.2.1, 2.4.2.15
   Orthophosphate + 2 H+, proton + Guanosine → alpha-D-Ribose 1-phosphate + Guanine  (chloroplast)
   Genes: Potri.001G272700 or Potri.015G038800 or Potri.006G095000 or Potri.005G239900 or Potri.003G126800 or Potri.012G047600 or Potri.001G464400 or Potri.002G167800 or Potri.016G107300 or Potri.009G040200 or Potri.001G104600 or Potri.003G125400 or Potri.016G109300 or Potri.001G272800 or Potri.001G106100 or Potri.011G162500 or Potri.016G033200 or Potri.001G246900 or Potri.009G067200 or Potri.014G094900 or Potri.002G021800 or Potri.009G067100 or Potri.006G035400
   Note: Evidence and GPR from Uniprot or BRENDA

25. allantoate amidinohydrolase (decarboxylating), EC 3.5.3.9
   H2O, water + H+, proton + Allantoate → CO2, carbon dioxide + Ammonia + (S)-Ureidoglycine  (chloroplast)
   Genes: Potri.001G160100
   Note: Evidence and GPR from Uniprot or BRENDA

26. ureidoglycine aminohydrolase;, EC 3.5.3.26
   H2O, water + H+, proton + (S)-Ureidoglycine → Ammonia + (S)-Ureidoglycolate  (chloroplast)
   Genes: Potri.001G150800 or Potri.003G083600
   Note: Evidence and GPR from Uniprot or BRENDA

27. ATP:guanosine 5'-phosphotransferase, EC 2.7.1.73
   Adenosine 5-triphosphate + H+, proton + Guanosine → Adenosine 5-diphosphate + GMP  (chloroplast)
   Note: Evidence and GPR from Uniprot or BRENDA

28. guanosine 5'-monophosphate phosphohydrolase, EC 3.1.3.5
   H2O, water + GMP → Orthophosphate + 2 H+, proton + Guanosine  (chloroplast)
   Genes: Lj4g3v2238980.1 or Lj4g3v2238980.2 or Lj4g3v2238980.3 or Lj4g3v2238980.4
   Note: Evidence and GPR from Uniprot or BRENDA

29. N6-(1,2-dicarboxyethyl)AMP AMP-lyase (fumarate-forming), EC 4.3.2.2
   adenylo-succinate → Adenosine 5-monophosphate + Fumarate  (chloroplast)

30. ATP:GDP phosphotransferase, EC 2.7.4.6
   Adenosine 5-triphosphate + Guanosine diphosphate → Adenosine 5-diphosphate + Guanosine triphosphate  (chloroplast)
   Genes: Lj4g3v1389120.1 or Lj4g3v3003910.1

31. inosine 5'-monophosphate phosphohydrolase, EC 3.1.3.5, 3.1.3.99
   H2O, water + Inosine 5-Monophosphate → Orthophosphate + Inosine  (chloroplast)
   Genes: Lj4g3v2238980.1 or Lj4g3v2238980.2 or Lj4g3v2238980.3 or Lj4g3v2238980.4
   Note: Evidence and GPR from Uniprot or BRENDA

32. inosine ribohydrolase, EC 3.2.2.1, 3.2.2.2
   H2O, water + Inosine → D-Ribose + Hypoxanthine  (chloroplast)
   Genes: Potri.007G144600 or Potri.013G028500 or Potri.010G027000 or Potri.008G197400 or Potri.008G197500
   Note: Evidence and GPR from Uniprot or BRENDA

33. (S)-allantoin amidohydrolase, EC 3.5.2.5
   H2O, water + (S)-Allantoin → Allantoate  (chloroplast)
   Genes: Potri.004G041800 or Potri.011G051100
   Note: Evidence and GPR from Uniprot or BRENDA

34. allantoate amidinohydrolase, EC 3.5.3.4
   H2O, water + Allantoate → Urea + (S)-Ureidoglycolate  (chloroplast)
   Note: Evidence and GPR from Uniprot or BRENDA

35. xanthosine-5'-phosphate:ammonia ligase (AMP-forming), EC 6.3.5.2
   Adenosine 5-triphosphate + Ammonia + Xanthosine 5'-phosphate → Diphosphate, Pyrophosphate + Adenosine 5-monophosphate + 2 H+, proton + GMP  (chloroplast)
   Note: Evidence and GPR from Uniprot or BRENDA

36. ATP:dADP phosphotransferase, EC 2.7.4.6
   Adenosine 5-triphosphate + dADP → Adenosine 5-diphosphate + dATP  (chloroplast)
   Genes: Lj4g3v1389120.1 or Lj4g3v3003910.1

37. formate:N1-(5-phospho-beta-D-ribosyl)glycinamide ligase (ADP-forming), EC 6.3.1.21
   Adenosine 5-triphosphate + Formate + 5-phosphoribosylglycineamide → Adenosine 5-diphosphate + Orthophosphate + H+, proton + 5-phosphoribosyl-formylglycinamide  (chloroplast)
   Note: Evidence and GPR from Uniprot or BRENDA

Genes: Lj5g3v2133680.1, Lj4g3v1389120.1, Lj4g3v3003910.1, Lj0g3v0244049.1, Lj0g3v0249449.1, Lj0g3v0249449.2, Lj0g3v0078859.2, Lj1g3v4287690.1, Lj1g3v1720200.1, Lj1g3v1720200.2, Lj1g3v4578890.1, Lj5g3v2029660.1, Lj5g3v2029660.2, Lj4g3v2238980.1, Lj4g3v2238980.2, Lj4g3v2238980.3, Lj4g3v2238980.4, Potri.011G000100, Potri.010G076100, Potri.004G041800, Potri.011G051100, Potri.001G272700, Potri.015G038800, Potri.006G095000, Potri.005G239900, Potri.003G126800, Potri.012G047600, Potri.001G464400, Potri.002G167800, Potri.016G107300, Potri.009G040200, Potri.001G104600, Potri.003G125400, Potri.016G109300, Potri.001G272800, Potri.001G106100, Potri.011G162500, Potri.016G033200, Potri.001G246900, Potri.009G067200, Potri.014G094900, Potri.002G021800, Potri.009G067100, Potri.006G035400, Potri.001G160100, Potri.006G102000, Potri.016G119300, Potri.010G034800, Potri.001G150800, Potri.003G083600, Potri.007G144600, Potri.013G028500, Potri.010G027000, Potri.008G197400, Potri.008G197500